miBC2022_Anaerocaecibacter_muris_CLA_AA_M11-draft (thh32/MiMiC2): dipicolinate biosynthesis
Organism: an organism or community that the file does not name
3 reactions and 3 genes.

1. ATP:L-aspartate 4-phosphotransferase, EC 2.7.2.4
   ATP + L-Aspartate <-> ADP + 4-Phospho-L-aspartate  (cytosol)
   Genes: NODE_1_length_400106_cov_444.264081_258028_259332
   KEGG R00480; MetaNetX MNXR96085

2. L-Aspartate-4-semialdehyde:NADP+ oxidoreductase (phosphorylating), EC 1.2.1.11
   Phosphate + NADP + L-Aspartate4-semialdehyde <-> H+ + NADPH + 4-Phospho-L-aspartate  (cytosol)
   Genes: NODE_1_length_400106_cov_444.264081_199986_199015
   KEGG R02291; MetaNetX MNXR96039

3. L-Aspartate-4-semialdehyde hydro-lyase (adding pyruvate and cyclizing), EC 4.3.3.7, 4.2.1.52
   Pyruvate + L-Aspartate4-semialdehyde -> H+ + H2O + (2S,4S)-4-Hydroxy-2,3,4,5-tetrahydrodipicolinate  (cytosol)
   Genes: NODE_1_length_400106_cov_444.264081_198934_198071

Genes: NODE_1_length_400106_cov_444.264081_258028_259332, NODE_1_length_400106_cov_444.264081_199986_199015, NODE_1_length_400106_cov_444.264081_198934_198071